Pathway: One carbon pool by folate - Actinobacillus pleuropneumoniae JL03 (serotype 3)
KEGG pathway apj00670
Organism: Actinobacillus pleuropneumoniae JL03 (serotype 3) (Prokaryotes > Bacteria > other Gammaproteobacteria > Actinobacillus)
Genes are placed on KEGG's reference pathway by orthology. The organism may not use every step.
Class: Metabolism > Metabolism of cofactors and vitamins

[C1-unit interconversion, prokaryotes (module M00140, complete in this genome)]
Step 1: Tetrahydrofolate <=> 5,10-Methylenetetrahydrofolate. 5,10-Methylenetetrahydrofolate + Glycine + H2O <=> Tetrahydrofolate + L-Serine (R00945, EC 2.1.2.1). Catalysed by glycine hydroxymethyltransferase: glyA (APJL_0212).
Step 2: 5,10-Methylenetetrahydrofolate <=> 5,10-Methenyltetrahydrofolate. 5,10-Methylenetetrahydrofolate + NADP+ <=> 5,10-Methenyltetrahydrofolate + NADPH (R01220, EC 1.5.1.5). Catalysed by methylenetetrahydrofolate dehydrogenase (NADP+) / methenyltetrahydrofolate cyclohydrolase: folD (APJL_0909).
Step 3: 5,10-Methenyltetrahydrofolate <=> 10-Formyltetrahydrofolate. 5,10-Methenyltetrahydrofolate + H2O <=> 10-Formyltetrahydrofolate + H+ (R01655, EC 3.5.4.9). Catalysed by methylenetetrahydrofolate dehydrogenase (NADP+) / methenyltetrahydrofolate cyclohydrolase: folD.
Step 4: 10-Formyltetrahydrofolate <=> Tetrahydrofolate. Tetrahydrofolate + Formate + ATP <=> ADP + Orthophosphate + 10-Formyltetrahydrofolate (R00943, EC 6.3.4.3). Catalysed by formate--tetrahydrofolate ligase: fhs (APJL_0493).

[Further reactions]
* 5,10-Methylenetetrahydrofolate <=> Dihydrofolate. dUMP + 5,10-Methylenetetrahydrofolate <=> Dihydrofolate + dTMP (R02101, EC 2.1.1.45). Catalysed by thymidylate synthase: thyA (APJL_0116).
* Dihydrofolate <=> Tetrahydrofolate. Tetrahydrofolate + NAD+ <=> Dihydrofolate + NADH + H+ (R00936, EC 1.5.1.3). Catalysed by dihydrofolate reductase: folA (APJL_0895).
* Dihydrofolate <=> Tetrahydrofolate. Tetrahydrofolate + NADP+ <=> Dihydrofolate + NADPH + H+ (R00939, EC 1.5.1.3). Catalysed by dihydrofolate reductase: folA.
* 5,10-Methylenetetrahydrofolate => 5-Methyltetrahydrofolate. 5-Methyltetrahydrofolate + NAD+ <=> 5,10-Methylenetetrahydrofolate + NADH + H+ (R07168, EC 1.5.1.54). Catalysed by methylenetetrahydrofolate reductase (NADH): metF (APJL_0865).
* Folinic acid => 5,10-Methenyltetrahydrofolate. ATP + Folinic acid + H+ <=> ADP + Orthophosphate + 5,10-Methenyltetrahydrofolate (R02301, EC 6.3.3.2). Catalysed by 5-formyltetrahydrofolate cyclo-ligase: APJL_0110.
* 10-Formyltetrahydrofolate => Tetrahydrofolate. L-Methionyl-tRNA + 10-Formyltetrahydrofolate <=> Tetrahydrofolate + N-Formylmethionyl-tRNA (R03940, EC 2.1.2.9). Catalysed by methionyl-tRNA formyltransferase: fmt (APJL_1620).
* 10-Formyltetrahydrofolate <=> Tetrahydrofolate. 10-Formyltetrahydrofolate + 1-(5'-Phosphoribosyl)-5-amino-4-imidazolecarboxamide <=> Tetrahydrofolate + 1-(5'-Phosphoribosyl)-5-formamido-4-imidazolecarboxamide (R04560, EC 2.1.2.3). Catalysed by phosphoribosylaminoimidazolecarboxamide formyltransferase / IMP cyclohydrolase: purH (APJL_0971).
* Folate => Tetrahydrofolate. Tetrahydrofolate + 2 NAD+ <=> Folate + 2 NADH + 2 H+ (R00937, EC 1.5.1.3). Catalysed by dihydrofolate reductase: folA.
* Folate => Tetrahydrofolate. Tetrahydrofolate + 2 NADP+ <=> Folate + 2 NADPH + 2 H+ (R00940, EC 1.5.1.3). Catalysed by dihydrofolate reductase: folA.
* Folate <=> Dihydrofolate. Dihydrofolate + NAD+ <=> Folate + NADH + H+ (R02235, EC 1.5.1.3). Catalysed by dihydrofolate reductase: folA.
* Folate <=> Dihydrofolate. Dihydrofolate + NADP+ <=> Folate + NADPH + H+ (R02236, EC 1.5.1.3). Catalysed by dihydrofolate reductase: folA.

[Modules complete in this genome]
* Tetrahydrofolate biosynthesis, GTP => THF (M00126)
* C1-unit interconversion, prokaryotes (M00140)
